A KEGG organism pathway
Organism: Burkholderia aenigmatica (Prokaryotes > Bacteria > Betaproteobacteria > Burkholderia)
Projected from a reference pathway through KEGG orthologs, so not all of it need apply to this organism.

Reaction sequence 1
(1) Nitrate => Nitrite. Nitrite + Acceptor + H2O <=> Nitrate + Reduced acceptor (R00798, EC 1.7.99.-). Catalysed by nitrate reductase / nitrite oxidoreductase, alpha subunit: L3V59_35815; nitrate reductase / nitrite oxidoreductase, beta subunit: narH (L3V59_35810); nitrate reductase gamma subunit: narI (L3V59_35800). Alternatively: Nitrate + Hydroquinone <=> Nitrite + Quinone + H2O (R09497, EC 1.7.5.1). Catalysed by nitrate reductase / nitrite oxidoreductase, alpha subunit: L3V59_35815; nitrate reductase / nitrite oxidoreductase, beta subunit: narH; nitrate reductase gamma subunit: narI.
(2) Nitrite => Ammonia. Ammonia + 3 NAD+ + 2 H2O <=> Nitrite + 3 NADH + 3 H+ (R00787, EC 1.7.1.15). Catalysed by nitrite reductase (NADH) large subunit: nirB (L3V59_22300); nitrite reductase (NADH) small subunit: nirD (L3V59_22295).

Name of this pathway: Nitrogen cycle - Burkholderia aenigmatica
KEGG pathway baen01310
Class: Pathway map

Modules complete in this genome
- Dissimilatory nitrate reduction, nitrate => ammonia (M00530)
